AGORA2 Blautia torques ERR2221189: Purine synthesis
Organism: Blautia torques ERR2221189
11 reactions and 10 genes.

1. adenylsuccinate lyase, EC 4.3.2.2
   N6-(1,2-Dicarboxyethyl)-AMP ⇌ AMP + Fumarate  (cytosol)
   Genes: ERR2221189.contigs.RAST.CDS.1607
   Rhea 16856; KEGG R01083; MetaNetX MNXR95493

2. adenylosuccinate lyase, EC 4.3.2.2
   (S)-2-[5-Amino-1-(5-phospho-D-ribosyl)imidazole-4-carboxamido]succinate ⇌ 5-Amino-1-(5-Phospho-D-ribosyl)imidazole-4-carboxamide + Fumarate  (cytosol)
   Genes: ERR2221189.contigs.RAST.CDS.1607
   MetaNetX MNXR95494

3. Phosphoribosylaminoimidazolecarboxamide Formyltransferase, EC 2.1.2.3
   10-Formyltetrahydrofolate + 5-Amino-1-(5-Phospho-D-ribosyl)imidazole-4-carboxamide ⇌ 5-Formamido-1-(5-phospho-D-ribosyl)imidazole-4-carboxamide + 5,6,7,8-Tetrahydrofolate  (cytosol)
   Genes: ERR2221189.contigs.RAST.CDS.383 and ERR2221189.contigs.RAST.CDS.383
   Rhea 22195; KEGG R04560; MetaNetX MNXR95639

4. IMP Cyclohydrolase, EC 2.1.2.3, 3.5.4.10
   H2O + IMP ⇌ 5-Formamido-1-(5-phospho-D-ribosyl)imidazole-4-carboxamide  (cytosol)
   Genes: ERR2221189.contigs.RAST.CDS.383 and ERR2221189.contigs.RAST.CDS.383
   Rhea 18448; KEGG R01127; MetaNetX MNXR100783

5. Glutamine Phosphoribosyldiphosphate Amidotransferase, EC 2.4.2.14
   L-glutamine + H2O + 5-Phospho-alpha-D-ribose 1-diphosphate → L-glutamate + Diphosphate + 5-Phospho-beta-D-ribosylamine  (cytosol)
   Genes: ERR2221189.contigs.RAST.CDS.2139 or ERR2221189.contigs.RAST.CDS.2461
   Rhea 14908; KEGG R01072; MetaNetX MNXR100287

6. phosphoribosylglycinamide synthetase, EC 6.3.4.13
   ATP + Glycine + 5-Phospho-beta-D-ribosylamine → ADP + N1-(5-Phospho-D-ribosyl)glycinamide + H+ + phosphate  (cytosol)
   Genes: ERR2221189.contigs.RAST.CDS.260
   MetaNetX MNXR69784

7. phosphoribosylglycinamide formyltransferase, irreversible, EC 2.1.2.2
   10-Formyltetrahydrofolate + N1-(5-Phospho-D-ribosyl)glycinamide → N2-Formyl-N1-(5-phospho-D-ribosyl)glycinamide + H+ + 5,6,7,8-Tetrahydrofolate  (cytosol)
   Genes: ERR2221189.contigs.RAST.CDS.259
   MetaNetX MNXR2551

8. Phosphoribosylformylglycinamidine Synthase, EC 6.3.5.3
   ATP + N2-Formyl-N1-(5-phospho-D-ribosyl)glycinamide + L-glutamine + H2O → ADP + 2-(Formamido)-N1-(5-phospho-D-ribosyl)acetamidine + L-glutamate + H+ + phosphate  (cytosol)
   Genes: ERR2221189.contigs.RAST.CDS.461 and ERR2221189.contigs.RAST.CDS.461 and unknown gene
   MetaNetX MNXR103165

9. phosphoribosylaminoimidazole synthase, EC 6.3.3.1
   ATP + 2-(Formamido)-N1-(5-phospho-D-ribosyl)acetamidine → ADP + 5-amino-1-(5-phospho-D-ribosyl)imidazole + 2 H+ + phosphate  (cytosol)
   Genes: ERR2221189.contigs.RAST.CDS.258
   MetaNetX MNXR103157

10. Phosphoribosylaminoimidazole carboxylase, EC 4.1.1.21
   5-amino-1-(5-phospho-D-ribosyl)imidazole + ATP + Bicarbonate → 5-amino-1-(5-phospho-D-ribosyl)imidazole-4-carboxylate + ADP + H+ + phosphate  (cytosol)
   Genes: unknown gene and ERR2221189.contigs.RAST.CDS.257
   MetaNetX MNXR79878

11. phosphoribosylaminoimidazolesuccinocarboxamide synthase, EC 6.3.2.6
   5-amino-1-(5-phospho-D-ribosyl)imidazole-4-carboxylate + L-aspartate + ATP → (S)-2-[5-Amino-1-(5-phospho-D-ribosyl)imidazole-4-carboxamido]succinate + ADP + H+ + phosphate  (cytosol)
   Genes: ERR2221189.contigs.RAST.CDS.1606
   MetaNetX MNXR103158